dec_sp_cf (Porthmeus/MeMoMe): (96) Exchange Reaction- Metals
Organism: an organism or community that the file does not name
12 reactions.

Boundary reactions, extracellular space, enters the system: Ni2+; Ca2+; Zn2+; K+; Fe2+; Cu2+; Na+; Mg; Co2+; Mn2+; fe3.
Boundary reactions, extracellular space, closed by default: Cbl.